# 2-Oxocarboxylic acid metabolism - Rhizosphaericola mali
KEGG pathway arac01210
Organism: Rhizosphaericola mali (Prokaryotes > Bacteria > Bacteroidota > Rhizosphaericola)
The steps and any description are KEGG's general ones. This genome's genes are matched to them by orthology.
Class: Pathway map

2-Oxocarboxylic acids, also called 2-oxo acids and alpha-keto acids, are the most elementary set of metabolites that includes pyruvate (2-oxopropanoate), 2-oxobutanoate, oxaloacetate (2-oxosuccinate) and 2-oxoglutarate. This diagram illustrates the architecture of chain extension and modification reaction modules for 2-oxocarboxylic acids. The chain extension module RM001 is a tricarboxylic pathway where acetyl-CoA derived carbon is used to extend the chain length by one. The chain modification modules RM002 (including RM032) and RM033, together with a reductive amination step (RC00006 or RC00036), generate basic and branched-chain amino acids, respectively. The modification module RM030 is used in the biosynthesis of glucosinolates, a class of plant secondary metabolites, for conversion to oxime followed by addition of thio-glucose moiety. Furthermore, the chain extension from 2-oxoadipate to 2-oxosuberate is followed by coenzyme B biosynthesis in methonogenic archaea.

[Valine/isoleucine biosynthesis, pyruvate => valine / 2-oxobutanoate => isoleucine (module M00019, complete in this genome)]
(1) Pyruvate => (S)-2-Acetolactate. (S)-2-Acetolactate + CO2 <=> 2 Pyruvate (R00226, EC 2.2.1.6). Catalysed by acetolactate synthase I/II/III large subunit: alsS (E0W69_010280), ilvB (E0W69_011065), E0W69_011180; acetolactate synthase I/III small subunit: ilvN (E0W69_011070).
(2) (S)-2-Acetolactate <=> 3-Hydroxy-3-methyl-2-oxobutanoic acid (R05071, EC 1.1.1.86). Catalysed by ketol-acid reductoisomerase: ilvC (E0W69_011075).
(3) 3-Hydroxy-3-methyl-2-oxobutanoic acid => (R)-2,3-Dihydroxy-3-methylbutanoate. (R)-2,3-Dihydroxy-3-methylbutanoate + NADP+ <=> 3-Hydroxy-3-methyl-2-oxobutanoic acid + NADPH + H+ (R04440, EC 1.1.1.86). Catalysed by ketol-acid reductoisomerase: ilvC.
  Alternative to steps 2-3: (S)-2-Acetolactate => (R)-2,3-Dihydroxy-3-methylbutanoate. (R)-2,3-Dihydroxy-3-methylbutanoate + NADP+ <=> (S)-2-Acetolactate + NADPH + H+ (R04439, EC 1.1.1.86). Catalysed by ketol-acid reductoisomerase: ilvC.
(4) (R)-2,3-Dihydroxy-3-methylbutanoate => 3-Methyl-2-oxobutanoic acid. (R)-2,3-Dihydroxy-3-methylbutanoate <=> 3-Methyl-2-oxobutanoic acid + H2O (R04441, EC 4.2.1.9). Catalysed by dihydroxy-acid dehydratase: ilvD (E0W69_011060).
(5) 3-Methyl-2-oxobutanoic acid <=> L-Valine. L-Valine + 2-Oxoglutarate <=> 3-Methyl-2-oxobutanoic acid + L-Glutamate (R01214, EC 2.6.1.42). Catalysed by branched-chain amino acid aminotransferase: E0W69_019850.
(6) New starting compound: 2-Oxobutanoate => (S)-2-Aceto-2-hydroxybutanoate. Pyruvate + 2-Oxobutanoate <=> (S)-2-Aceto-2-hydroxybutanoate + CO2 (R08648, EC 2.2.1.6). Catalysed by acetolactate synthase I/II/III large subunit: alsS, ilvB, E0W69_011180; acetolactate synthase I/III small subunit: ilvN.
(7) (S)-2-Aceto-2-hydroxybutanoate <=> (R)-3-Hydroxy-3-methyl-2-oxopentanoate (R05069, EC 1.1.1.86). Catalysed by ketol-acid reductoisomerase: ilvC.
(8) (R)-3-Hydroxy-3-methyl-2-oxopentanoate => (R)-2,3-Dihydroxy-3-methylpentanoate. (R)-2,3-Dihydroxy-3-methylpentanoate + NADP+ <=> (R)-3-Hydroxy-3-methyl-2-oxopentanoate + NADPH + H+ (R05068, EC 1.1.1.86). Catalysed by ketol-acid reductoisomerase: ilvC.
(9) (R)-2,3-Dihydroxy-3-methylpentanoate => (S)-3-Methyl-2-oxopentanoic acid. (R)-2,3-Dihydroxy-3-methylpentanoate <=> (S)-3-Methyl-2-oxopentanoic acid + H2O (R05070, EC 4.2.1.9). Catalysed by dihydroxy-acid dehydratase: ilvD.
(10) (S)-3-Methyl-2-oxopentanoic acid <=> L-Isoleucine. L-Isoleucine + 2-Oxoglutarate <=> (S)-3-Methyl-2-oxopentanoic acid + L-Glutamate (R02199, EC 2.6.1.42). Catalysed by branched-chain amino acid aminotransferase: E0W69_019850.

[Citrate cycle, first carbon oxidation, oxaloacetate => 2-oxoglutarate (module M00010, complete in this genome)]
(1) Oxaloacetate + Acetyl-CoA => Citrate. Citrate + CoA <=> Acetyl-CoA + H2O + Oxaloacetate (R00351, EC 2.3.3.1). Catalysed by citrate synthase: E0W69_016195.
(2) Citrate => Isocitrate. Citrate <=> cis-Aconitate + H2O (R01325, EC 4.2.1.3). Catalysed by aconitate hydratase A / 2-methylisocitrate dehydratase: E0W69_002175. Then: Isocitrate <=> cis-Aconitate + H2O (R01900, EC 4.2.1.3). Catalysed by aconitate hydratase A / 2-methylisocitrate dehydratase: E0W69_002175. Alternatively: Citrate <=> Isocitrate (R01324, EC 4.2.1.3). Catalysed by aconitate hydratase A / 2-methylisocitrate dehydratase: E0W69_002175.
(3) Isocitrate => 2-Oxoglutarate. Isocitrate + NADP+ <=> Oxalosuccinate + NADPH + H+ (R01899, EC 1.1.1.42). Catalysed by isocitrate dehydrogenase: E0W69_008325. Then: Oxalosuccinate <=> 2-Oxoglutarate + CO2 (R00268, EC 1.1.1.42). Catalysed by isocitrate dehydrogenase: E0W69_008325. Alternatively: Isocitrate + NADP+ <=> 2-Oxoglutarate + CO2 + NADPH + H+ (R00267, EC 1.1.1.42). Catalysed by isocitrate dehydrogenase: E0W69_008325.

[Leucine biosynthesis, 2-oxoisovalerate => 2-oxoisocaproate (module M00432, complete in this genome)]
(1) 3-Methyl-2-oxobutanoic acid + Acetyl-CoA => alpha-Isopropylmalate. alpha-Isopropylmalate + CoA <=> Acetyl-CoA + 3-Methyl-2-oxobutanoic acid + H2O (R01213, EC 2.3.3.13). Catalysed by 2-isopropylmalate synthase: E0W69_011025.
(2) alpha-Isopropylmalate => (2R,3S)-3-Isopropylmalate. alpha-Isopropylmalate <=> 2-Isopropylmaleate + H2O (R03968, EC 4.2.1.33). Catalysed by 3-isopropylmalate/(R)-2-methylmalate dehydratase large subunit: leuC (E0W69_011030); 3-isopropylmalate/(R)-2-methylmalate dehydratase small subunit: leuD (E0W69_011045). Then: (2R,3S)-3-Isopropylmalate <=> 2-Isopropylmaleate + H2O (R04001, EC 4.2.1.33). Catalysed by 3-isopropylmalate/(R)-2-methylmalate dehydratase large subunit: leuC; 3-isopropylmalate/(R)-2-methylmalate dehydratase small subunit: leuD.
(3) (2R,3S)-3-Isopropylmalate => 4-Methyl-2-oxopentanoate. (2R,3S)-3-Isopropylmalate + NAD+ <=> (2S)-2-Isopropyl-3-oxosuccinate + NADH + H+ (R04426, EC 1.1.1.85). Catalysed by 3-isopropylmalate dehydrogenase: leuB (E0W69_011055). Then: 4-Methyl-2-oxopentanoate + CO2 <=> (2S)-2-Isopropyl-3-oxosuccinate (R01652). Non-enzymatic.

[Ornithine biosynthesis, glutamate => ornithine (module M00028, partly present)]
(1) L-Glutamate => N-Acetyl-L-glutamate. Reaction R00259. No gene is listed for this step.
(2) N-Acetyl-L-glutamate => N-Acetyl-L-glutamate 5-phosphate. ATP + N-Acetyl-L-glutamate <=> ADP + N-Acetyl-L-glutamate 5-phosphate (R02649, EC 2.7.2.8). Catalysed by acetylglutamate kinase: argB (E0W69_014980).
(3) N-Acetyl-L-glutamate 5-phosphate => N-Acetyl-L-glutamate 5-semialdehyde. N-Acetyl-L-glutamate 5-semialdehyde + Orthophosphate + NADP+ <=> N-Acetyl-L-glutamate 5-phosphate + NADPH + H+ (R03443, EC 1.2.1.38). Catalysed by N-acetyl-gamma-glutamyl-phosphate reductase: E0W69_016680.
(4) N-Acetyl-L-glutamate 5-semialdehyde => N-Acetylornithine. N-Acetylornithine + 2-Oxoglutarate <=> N-Acetyl-L-glutamate 5-semialdehyde + L-Glutamate (R02283, EC 2.6.1.11). Catalysed by acetylornithine/N-succinyldiaminopimelate aminotransferase: E0W69_016690.
(5) N-Acetylornithine => L-Ornithine. N-Acetylornithine + H2O <=> Acetate + L-Ornithine (R00669, EC 3.5.1.16). Catalysed by acetylornithine deacetylase: E0W69_014985.

[Isoleucine biosynthesis, pyruvate => 2-oxobutanoate (module M00535, partly present)]
(1) Pyruvate => (R)-2-Methylmalate. Reaction R07399. No gene is listed for this step.
(2) (R)-2-Methylmalate => 2-Methylmaleate. (R)-2-Methylmalate <=> 2-Methylmaleate + H2O (R03896, EC 4.2.1.35). Catalysed by 3-isopropylmalate/(R)-2-methylmalate dehydratase large subunit: leuC; 3-isopropylmalate/(R)-2-methylmalate dehydratase small subunit: leuD.
(3) 2-Methylmaleate => D-erythro-3-Methylmalate. 2-Methylmaleate + H2O <=> D-erythro-3-Methylmalate (R03898, EC 4.2.1.35). Catalysed by 3-isopropylmalate/(R)-2-methylmalate dehydratase large subunit: leuC; 3-isopropylmalate/(R)-2-methylmalate dehydratase small subunit: leuD.
(4) D-erythro-3-Methylmalate => 2-Oxobutanoate. 2-Oxobutanoate + CO2 + NADH + H+ <=> D-erythro-3-Methylmalate + NAD+ (R00994, EC 1.1.1.85). Catalysed by 3-isopropylmalate dehydrogenase: leuB.

[Further reactions]
  L-Aspartate => 4-Phospho-L-aspartate. ATP + L-Aspartate <=> ADP + 4-Phospho-L-aspartate (R00480, EC 2.7.2.4). Catalysed by aspartate kinase: E0W69_003320, E0W69_007310.
  4-Phospho-L-aspartate => L-Aspartate 4-semialdehyde. L-Aspartate 4-semialdehyde + Orthophosphate + NADP+ <=> 4-Phospho-L-aspartate + NADPH + H+ (R02291, EC 1.2.1.11). Catalysed by aspartate-semialdehyde dehydrogenase: E0W69_018960.
  Links 2-Oxoglutarate + L-Phenylalanine and L-Glutamate + Phenylpyruvate. L-Phenylalanine + 2-Oxoglutarate <=> Phenylpyruvate + L-Glutamate (R00694, EC 2.6.1.1). Catalysed by aspartate aminotransferase: E0W69_002410, E0W69_006115, E0W69_018165.
  Links 2-Oxoglutarate + L-Tyrosine and L-Glutamate + 3-(4-Hydroxyphenyl)pyruvate. L-Tyrosine + 2-Oxoglutarate <=> 3-(4-Hydroxyphenyl)pyruvate + L-Glutamate (R00734, EC 2.6.1.1). Catalysed by aspartate aminotransferase: E0W69_002410, E0W69_006115, E0W69_018165.
  2-Oxoglutarate => Succinyl-CoA. 2-Oxoglutarate + CoA + NAD+ <=> Succinyl-CoA + CO2 + NADH + H+ (R08549, EC 1.2.1.105). Catalysed by 2-oxoglutarate dehydrogenase E1 component: E0W69_015570; dihydrolipoyl dehydrogenase: lpdA (E0W69_011450); 2-oxoglutarate dehydrogenase E2 component (dihydrolipoamide succinyltransferase): E0W69_002085, odhB (E0W69_015575).
  2-Oxoadipate => Glutaryl-CoA. 2-Oxoadipate + CoA + NAD+ <=> Glutaryl-CoA + CO2 + NADH + H+ (R01933, EC 1.2.1.-). Catalysed by dihydrolipoyl dehydrogenase: lpdA; 2-oxoglutarate dehydrogenase E2 component (dihydrolipoamide succinyltransferase): E0W69_002085, odhB.
  Pyruvate => Acetyl-CoA. Pyruvate + CoA + NAD+ <=> Acetyl-CoA + CO2 + NADH + H+ (R00209, EC 1.2.1.104). Catalysed by pyruvate dehydrogenase E1 component subunit alpha: pdhA (E0W69_016010); pyruvate dehydrogenase E1 component subunit beta: E0W69_012175; dihydrolipoyl dehydrogenase: lpdA; pyruvate dehydrogenase E2 component (dihydrolipoyllysine-residue acetyltransferase): E0W69_016995.
  (S)-2-Acetolactate => (R)-Acetoin. (S)-2-Acetolactate <=> (R)-Acetoin + CO2 (R02948, EC 4.1.1.5). Catalysed by acetolactate decarboxylase: budA (E0W69_010285).
  3-Methyl-2-oxobutanoic acid => 2-Methylpropanoyl-CoA. 3-Methyl-2-oxobutanoic acid + CoA + NAD+ <=> 2-Methylpropanoyl-CoA + CO2 + NADH + H+ (R01210, EC 1.2.1.25). Catalysed by dihydrolipoyl dehydrogenase: lpdA.
  2-Oxobutanoate <=> (S)-2-Aminobutanoate. (S)-2-Aminobutanoate + 2-Oxoglutarate <=> 2-Oxobutanoate + L-Glutamate (R10991, EC 2.6.1.42). Catalysed by branched-chain amino acid aminotransferase: E0W69_019850.
  (S)-3-Methyl-2-oxopentanoic acid => (S)-2-Methylbutanoyl-CoA. (S)-3-Methyl-2-oxopentanoic acid + CoA + NAD+ <=> (S)-2-Methylbutanoyl-CoA + CO2 + NADH + H+ (R03171, EC 1.2.1.25). Catalysed by dihydrolipoyl dehydrogenase: lpdA.
  Oxaloacetate <=> L-Aspartate. L-Aspartate + 2-Oxoglutarate <=> Oxaloacetate + L-Glutamate (R00355, EC 2.6.1.1). Catalysed by aspartate aminotransferase: E0W69_002410, E0W69_006115, E0W69_018165.
  alpha-Isopropylmalate => (2R,3S)-3-Isopropylmalate. (2R,3S)-3-Isopropylmalate <=> alpha-Isopropylmalate (R10170, EC 4.2.1.33). Catalysed by 3-isopropylmalate/(R)-2-methylmalate dehydratase large subunit: leuC; 3-isopropylmalate/(R)-2-methylmalate dehydratase small subunit: leuD.
  (2R,3S)-3-Isopropylmalate => 4-Methyl-2-oxopentanoate. (2R,3S)-3-Isopropylmalate + NAD+ <=> 4-Methyl-2-oxopentanoate + CO2 + NADH + H+ (R10052, EC 1.1.1.85). Catalysed by 3-isopropylmalate dehydrogenase: leuB.
  4-Methyl-2-oxopentanoate <=> L-Leucine. L-Leucine + 2-Oxoglutarate <=> 4-Methyl-2-oxopentanoate + L-Glutamate (R01090, EC 2.6.1.42). Catalysed by branched-chain amino acid aminotransferase: E0W69_019850.
  4-Methyl-2-oxopentanoate => 3-Methylbutanoyl-CoA. 4-Methyl-2-oxopentanoate + CoA + NAD+ <=> 3-Methylbutanoyl-CoA + CO2 + NADH + H+ (R01651, EC 1.2.1.25). Catalysed by dihydrolipoyl dehydrogenase: lpdA.
  2-(2'-Methylthio)ethylmalic acid <=> 3-(2'-Methylthio)ethylmalic acid (R08620, EC 4.2.1.170). Catalysed by 3-isopropylmalate/(R)-2-methylmalate dehydratase large subunit: leuC.
  Links 2-Oxo-5-methylthiopentanoic acid and Homomethionine. 2-Oxo-5-methylthiopentanoic acid + L-Amino acid <=> Homomethionine + 2-Oxo acid (R08622, EC 2.6.1.-). Catalysed by branched-chain amino acid aminotransferase: E0W69_019850.
  2-(3'-Methylthio)propylmalic acid <=> 3-(3'-Methylthio)propylmalic acid (R08624, EC 4.2.1.170). Catalysed by 3-isopropylmalate/(R)-2-methylmalate dehydratase large subunit: leuC.
  Links 2-Oxo-6-methylthiohexanoic acid and Dihomomethionine. 2-Oxo-6-methylthiohexanoic acid + L-Amino acid <=> Dihomomethionine + 2-Oxo acid (R08626, EC 2.6.1.-). Catalysed by branched-chain amino acid aminotransferase: E0W69_019850.
  2-(4'-Methylthio)butylmalic acid <=> 3-(4'-Methylthio)butylmalic acid (R08628, EC 4.2.1.170). Catalysed by 3-isopropylmalate/(R)-2-methylmalate dehydratase large subunit: leuC.
  2-(5'-Methylthio)pentylmalic acid <=> 3-(5'-Methylthio)pentylmalic acid (R08634, EC 4.2.1.170). Catalysed by 3-isopropylmalate/(R)-2-methylmalate dehydratase large subunit: leuC.
  2-(6'-Methylthio)hexylmalic acid <=> 3-(6'-Methylthio)hexylmalic acid (R08641, EC 4.2.1.170). Catalysed by 3-isopropylmalate/(R)-2-methylmalate dehydratase large subunit: leuC.
  2-(7'-Methylthio)heptylmalic acid <=> 3-(7'-Methylthio)heptylmalic acid (R08645, EC 4.2.1.170). Catalysed by 3-isopropylmalate/(R)-2-methylmalate dehydratase large subunit: leuC.

[Modules complete in this genome]
  Valine/isoleucine biosynthesis, pyruvate => valine / 2-oxobutanoate => isoleucine (M00019)
  Citrate cycle, first carbon oxidation, oxaloacetate => 2-oxoglutarate (M00010)
  Citrate cycle, second carbon oxidation, 2-oxoglutarate => oxaloacetate (M00011)
  Leucine biosynthesis, 2-oxoisovalerate => 2-oxoisocaproate (M00432)
  Pyruvate oxidation, pyruvate => acetyl-CoA (M00307)

[Related pathways]
  Citrate cycle (TCA cycle); Arginine biosynthesis; Alanine, aspartate and glutamate metabolism; Glycine, serine and threonine metabolism; Cysteine and methionine metabolism; Valine, leucine and isoleucine biosynthesis; Lysine biosynthesis; Lysine degradation; Pyruvate metabolism; Propanoate metabolism; Methane metabolism
